One subsystem of AGORA2 Bacillus pumilus ATCC 7061, a genome-scale metabolic model of Bacillus pumilus ATCC 7061, version 2.01: 14 reactions and 11 genes.

- adenosyl-cobyric acid + 1-Aminopropan-2-ol <-> Adenosyl cobinamide + H2O in the cytosol. adenosylcobinamide amidohydrolase (EC 3.5.1.90), encoded by g.2139.peg.205. MetaNetX MNXR81558.
- Adenosyl cobinamide + ATP -> Adenosyl cobinamide phosphate + ADP + H+ in the cytosol. Adenosyl cobinamide kinase (EC 2.7.1.156), encoded by g.2139.peg.2113. MetaNetX MNXR81559.
- Adenosyl cobinamide phosphate + GTP + H+ -> Adenosine-GDP-cobinamide + Diphosphate in the cytosol. Adenosyl cobinamide phosphate guanyltransferase (EC 2.7.1.156), no gene assigned. MetaNetX MNXR356.
- Adenosine-GDP-cobinamide + N1-(alpha-D-ribosyl)-5,6-dimethylbenzimidazole -> Adenosylcobalamin + GMP + H+ in the cytosol. Adenosylcobalamin 5-phosphate synthase (EC 3.1.3.73), no gene assigned. MetaNetX MNXR81563.
- Adenosyl cobinamide + GTP -> Adenosyl cobinamide phosphate + GDP + H+ in the cytosol. Adenosyl cobinamide kinase (GTP) (EC 2.7.1.156), encoded by g.2139.peg.2113. MetaNetX MNXR85460.
- ATP + Cobinamide + H+ <-> Adenosyl cobinamide + triphosphate(5-) in the cytosol. Cobinamide adenyltransferase (EC 2.5.1.17), no gene assigned. MetaNetX MNXR81868.
- 2 S-Adenosyl-L-methionine + Coproporphyrinogen III -> 2 CO2 + 2 5-Deoxyadenosine + 2 L-methionine + Protoporphyrinogen IX in the cytosol. Oxygen Independent coproporphyrinogen-III oxidase (EC 1.3.99.22), encoded by g.2139.peg.3658. MetaNetX MNXR1273.
- 2 Cob(II)yrinate a,c diamide + NADH -> 2 Cob(I)yrinate a,c diamide + H+ + NAD+ in the cytosol. cob(II)yrinic acid a,c-diamide reductase (EC 1.16.8.1), encoded by 536229.4.peg.1396. MetaNetX MNXR71302.
- ATP + Cob(I)yrinate a,c diamide + H+ -> Adenosyl cobyrinate diamide + triphosphate(5-) in the cytosol. cob(I)yrinic acid a,c-diamide adenosyltransferase (EC 2.5.1.17), encoded by 536229.4.1396_31.peg. MetaNetX MNXR82082.
- N1-(5-Phospho-alpha-D-ribosyl)-5,6-dimethylbenzimidazole + H2O -> phosphate + N1-(alpha-D-ribosyl)-5,6-dimethylbenzimidazole in the cytosol. alpha-ribazole 5-phosphate phosphatase (EC 3.1.3.-), no gene assigned. MetaNetX MNXR4671.
- S-Adenosyl-L-methionine + Uroporphyrinogen III <-> S-Adenosyl-L-homocysteine + H+ + Precorrin 1 in the cytosol. S adenosyl L methionine uroporphyrinogen III C methyltransferase, encoded by g.2139.peg.2949 or g.2139.peg.2585. MetaNetX MNXR5475.
- S-Adenosyl-L-methionine + Precorrin 1 <-> S-Adenosyl-L-homocysteine + dihydrosirohydrochlorin in the cytosol. S adenosyl L methionine precorrin 1 C methyltransferase, encoded by g.2139.peg.2949 or g.2139.peg.2585. MetaNetX MNXR6043.
- dihydrosirohydrochlorin + NAD+ -> H+ + NADH + sirohydrochlorin in the cytosol. sirohydrochlorin dehydrogenase (NAD) (EC 1.3.1.76, 2.1.1.107), encoded by 536229.4.354_1.peg or 536229.4.356_2.peg or 536229.4.357_2.peg. MetaNetX MNXR69898.
- Fe2+ + sirohydrochlorin -> 3 H+ + Siroheme in the cytosol. sirohydrochlorin ferrochelatase (EC 2.1.1.107, 1.3.1.76, 4.99.1.4), encoded by g.2139.peg.2703. MetaNetX MNXR69900.

Genes: g.2139.peg.205, g.2139.peg.2113, g.2139.peg.3658, 536229.4.1396_31.peg, 536229.4.peg.1396, g.2139.peg.2949, g.2139.peg.2585, 536229.4.354_1.peg, 536229.4.356_2.peg, 536229.4.357_2.peg, g.2139.peg.2703

Subsystem: Vitamin B12 metabolism